Butanoate metabolism in Coprococcus eutactus
Subsystem of 33043.0 (lanl/friendlyNets), a genome-scale metabolic model of Coprococcus eutactus. It holds 5 reactions and 7 genes.
The model file names no subsystems; reactions are grouped by the subsystem or pathway that their identifiers have in BiGG, VMH, KEGG or MetaCyc, so a group may be only a fragment of its pathway.

reaction | equation | compartment | EC | gene rule | PMID
rxn00875_c0: Butanoyl-CoA:acetate CoA-transferase | Butyryl-CoA + Acetate ⇌ Butyrate + Acetyl-CoA | cytosol | 2.8.3.8 | NQ536_RS11125 [WP_004849850.1] | -
rxn01236_c0: ATP:butanoate 1-phosphotransferase | ATP + Butyrate ⇌ ADP + Butanoylphosphate | cytosol | 2.7.2.7 | buk [WP_004853195.1] | -
rxn00871_c0: butanoyl-CoA:phosphate butanoyltransferase | Phosphate + Butyryl-CoA ⇌ Butanoylphosphate + CoA | cytosol | 2.3.1.19 | ptb [WP_004853197.1] | -
rxn02527_c0: rxn02527 | Butanal + NADH + H+ ⇌ n-Butanol + NAD | cytosol | 1.1.1.- | NQ536_RS09885 [WP_004849460.1] | -
rxn00988_c0: Acetoacetate:CoA ligase (AMP-forming) | ATP + CoA + Acetoacetate → PPi + AMP + H+ + Acetoacetyl-CoA | cytosol | 6.2.1.16 | NQ536_RS05335 [WP_004853261.1] or NQ536_RS13225 [WP_004852562.1] or NQ536_RS10990 [WP_004849906.1] | -